One subsystem of Path2Models BMID000000140491, a genome-scale metabolic model of Streptococcus pneumoniae serotype 2 (strain D39 / NCTC 7466): 11 reactions and 18 genes.
The model assigns no subsystems; reactions are grouped by the KEGG pathway of their KEGG reaction, so a group may be only a fragment of its pathway. Arrows are two-way because the pipeline did not curate directions.

reaction | equation | compartment | EC | gene rule | PMID
butanal:NAD+ oxidoreductase (CoA-acylating) | H(+) + NADH(2-) + butanoyl-CoA <-> butanal + CoA + NAD(+) | intracellular | 1.2.1.10, 1.2.1.57 | SPD_1834 | -
R03544 | H(+) + NADH(2-) + butanal <-> butan-1-ol + NAD(+) | intracellular | 1.1.1.- | SPD_0940 | -
R03545 | H(+) + butanal + NADPH <-> butan-1-ol + NADP(+) | intracellular | 1.1.1.- | SPD_0940 or MetaCyc_GIX6_1834_MONOMER | -
butanal:NADP+ oxidoreductase (CoA-acylating) | H(+) + butanoyl-CoA + NADPH <-> butanal + CoA + NADP(+) | intracellular | 1.2.1.10, 1.2.1.57 | MetaCyc_GIX6_1834_MONOMER | -
(S)-3-Hydroxybutanoyl-CoA hydro-lyase | H2O + crotonoyl-CoA(4-) <-> (S)-3-hydroxybutanoyl-CoA(4-) | intracellular | 4.2.1.-, 4.2.1.116, 4.2.1.17, 4.2.1.55 | - | -
acetyl-CoA:acetoacetyl-CoA C-acetyltransferase (thioester-hydrolysing, carboxymethyl-forming) | H(+) + CoA + (3S)-3-hydroxy-3-methylglutaryl-CoA(5-) <-> acetoacetyl-CoA(4-) + H2O + acetyl-CoA(4-) | intracellular | 2.3.3.10, 4.1.3.5 | SPD_1537 | -
Acetyl-CoA:formate C-acetyltransferase | CoA + pyruvate <-> acetyl-CoA(4-) + formate | intracellular | 1.97.1.4, 2.3.1.54 | SPD_0235 or SPD_0420 or SPD_1025 or SPD_1026 or SPD_1027 or SPD_1028 or MetaCyc_GIX6_235_MONOMER or MetaCyc_GIX6_420_MONOMER | -
pyruvate:ferredoxin 2-oxidoreductase (CoA-acetylating) | H(+) + CO(2) + reduced ferredoxin + acetyl-CoA(4-) <-> CoA + oxidized ferredoxin + pyruvate | intracellular | 1.2.7.-, 1.2.7.1 | SPD_0235 or SPD_0420 or SPD_1025 or SPD_1026 or SPD_1027 or SPD_1028 | -
pyruvate:pyruvate acetaldehydetransferase (decarboxylating) | H(+) + 2 pyruvate <-> CO(2) + 2-acetyllactate | intracellular | 2.2.1.6, 4.1.3.18 | SPD_0404 or SPD_0405 or MetaCyc_GIX6_404_MONOMER or MetaCyc_GIX6_405_MONOMER | -
2-Acetolactate carboxy-lyase | H(+) + 2-acetyllactate <-> CO(2) + (R)-acetoin | intracellular | 4.1.1.5 | SPD_1224 or MetaCyc_GIX6_1224_MONOMER | -
(S)-3-hydroxy-3-methylglutaryl-CoA acetoacetate-lyase (acetyl-CoA-forming) | acetoacetate + acetyl-CoA(4-) <-> (3S)-3-hydroxy-3-methylglutaryl-CoA(5-) | intracellular | 4.1.3.4 | - | -

Subsystem: Butanoate metabolism